Cardiolipin Biosynthesis CL(10:0/16:0/16:0/16:0) (SMP0004365, PW005163)

Organism: Saccharomyces cerevisiae
Category: Metabolite Pathway / Metabolic

Description:
The biosynthesis of cardiolipin (CL) begins in the endoplasmic reticulum. Glycerone phosphate interacts with an NADPH resulting in the release of NADP and glycerol 3-phosphate. Glycerol 3-phosphate reacts with glycerol-3-phosphate O-acyltransferase resulting in the release of 1-acyl-sn-glycerol 3-phosphate (lysophosphatidic acid or LysoPA). The resulting compound reacts with an acyl-CoA via lysophosphatidate acyltransferase, resulting in the release of a phosphatidic acid (PA or 1,2-diacyl-sn-glycerol 3-phosphate). Phosphatidic acid is transported to the mitochondrial outer membrane. Once in, it gets transported into the mitochondrial inner membrane. The phosphatidic acid reacts with cytidine triphosphate through a phosphatidate cytidyltransferase resulting in the release of a CDP-diacylglycerol (CDP-DG). The resulting compound reacts with a glycerol 3-phosphate through a CDP-diacylglycerol-glycerol-3-phosphate 3-phosphatidyltransferase resulting in the release of cytidine monophosphate and phosphatidylglycerophosphate (PGP). PGP reacts with phosphatidylglycerophosphatase GEP4 resulting in the release of phosphatidylglycerol (PG). PG reacts with a CDP-DG through a cardiolipin synthase resulting in the release of CL and cytidine monophosphate. Cardiolipin remodelling begins with the removal of an acyl chain to form 1-monolysocardiolipin (1-MLCL) via the lipase Cld1p. This is followed by the enzyme Taz1p transferring an acyl chain from a phospholipid (e.g. phosphatidylcholine) to reform cardiolipin.

Proteins:
Glycerol-3-phosphate O-acyltransferase 2 (GPT2, P36148); Glycerol-3-phosphate O-acyltransferase 1 (SCT1, P32784); acyl-CoA:lyso-phospholipid acyltransferase (ALE1, Q08548); Probable 1-acyl-sn-glycerol-3-phosphate acyltransferase (SLC1, P33333); Lipase 4 (TGL4, P36165); Lysophosphatidic acid:oleoyl-CoA acyltransferase 1 (LOA1, Q06508); Lipase 5 (TGL5, Q12043); CDP-diacylglycerol--glycerol-3-phosphate 3-phosphatidyltransferase (PGS1, P25578); Phosphatidate cytidylyltransferase, mitochondrial (TAM41, P53230); Phosphatidylglycerophosphatase GEP4, mitochondrial (GEP4, P38812); Protein UPS1, mitochondrial (UPS1, Q05776); Mitochondrial distribution and morphology protein 34 (MDM34, P53083); Phosphatidate cytidylyltransferase (CDS1, P38221); Mitochondrial distribution and morphology protein 35 (MDM35, O60200); Maintenance of mitochondrial morphology protein 1 (MMM1, P41800); Mitochondrial distribution and morphology protein 10 (MDM10, P18409); Mitochondrial distribution and morphology protein 12 (MDM12, Q92328); Cardiolipin synthase (CMP-forming) (CRD1, Q07560); lipase Cldp1 (CENPK1137D_3078, N1P9W4); transacylase Taz1p (CENPK1137D_1833, N1NWI7)

Metabolites:
(2E)-Hexadecenoyl-CoA; 1-MLCL(0:0/16:0/16:0/16:0); 1-palmitoylglycerol 3-phosphate; 2-MLCL(16:0/16:0/16:0/0:0); CDP-DG(10:0/16:0); CDP-DG(16:0/16:0); CL(10:0/16:0/16:0/16:0); Coenzyme A; Cytidine monophosphate; Cytidine triphosphate; Glycerol 3-phosphate; Glycerone phosphate; Hydrogen Ion; NADP; NADPH; PA(10:0/16:0); PG(16:0/16:0); PGP(16:0/16:0); Palmityl-CoA; Phosphate; Pyrophosphate; Water

Steps:
1. Hydrogen Ion + Glycerone phosphate + NADPH => NADP + Glycerol 3-phosphate
2. (2E)-Hexadecenoyl-CoA + Glycerol 3-phosphate => Coenzyme A + 1-palmitoylglycerol 3-phosphate; enzyme: Glycerol-3-phosphate O-acyltransferase (GPT2, SCT1)
3. Palmityl-CoA + 1-palmitoylglycerol 3-phosphate => Coenzyme A + PA(10:0/16:0); enzyme: oleoyl-CoA: lysophosphatidate acyltransferase (LOA1, ALE1, TGL4, SLC1, TGL5)
4. Transport: PA(10:0/16:0) [Mitochondrial Outer Membrane] => PA(10:0/16:0) [Inner Membrane]; transporter: Ups1/Mdm35p heterodimer (UPS1, MDM35)
5. Transport: PA(10:0/16:0) [Endoplasmic Reticulum] => PA(10:0/16:0) [Mitochondrial Outer Membrane]; transporter: ERMES COMPLEX (MMM1, MDM12, MDM10, MDM34)
6. PA(10:0/16:0) + Cytidine triphosphate + Hydrogen Ion => CDP-DG(10:0/16:0) + Pyrophosphate; enzyme: Phosphatidate cytidylyltransferase (CDS1, TAM41); EC 2.7.7.41
7. CDP-DG(10:0/16:0) + Glycerol 3-phosphate => Cytidine monophosphate + PGP(16:0/16:0) + Hydrogen Ion; enzyme: CDP-diacylglycerol--glycerol-3-phosphate 3-phosphatidyltransferase (PGS1); EC 2.7.8.5
8. Water + PGP(16:0/16:0) => PG(16:0/16:0) + Phosphate; enzyme: Phosphatidylglycerophosphatase GEP4, mitochondrial (GEP4); EC 3.1.3.27
9. PG(16:0/16:0) + CDP-DG(16:0/16:0) => Cytidine monophosphate + Hydrogen Ion + CL(10:0/16:0/16:0/16:0); enzyme: Cardiolipin synthase (CMP-forming) (CRD1); EC 2.7.8.41
10. CL(10:0/16:0/16:0/16:0) => CL(10:0/16:0/16:0/16:0) (the change is not specified)
11. CL(10:0/16:0/16:0/16:0) => 1-MLCL(0:0/16:0/16:0/16:0); enzyme: lipase Cldp1 (CENPK1137D_3078)
12. 1-MLCL(0:0/16:0/16:0/16:0) => 2-MLCL(16:0/16:0/16:0/0:0)
13. 2-MLCL(16:0/16:0/16:0/0:0) => 2-MLCL(16:0/16:0/16:0/0:0) (the change is not specified)
14. 2-MLCL(16:0/16:0/16:0/0:0) => CL(10:0/16:0/16:0/16:0); enzyme: transacylase Taz1p (CENPK1137D_1833)

References:
PMID 8196651, PMID 7961476, PMID 15210723, PMID 7476212, PMID 8789261, PMID 9169874, PMID 11544256, PMID 8196765, PMID 24374639, PMID 7608137, PMID 1332308, PMID 8972579, PMID 8203164